KBase model GCF_000233915.3: Nicotinate and nicotinamide metabolism
Organism: Pseudoxanthomonas spadix BD-a59
10 reactions and 11 genes.
The model file names no subsystems; reactions are grouped by the subsystem or pathway that their identifiers have in BiGG, VMH, KEGG or MetaCyc, so a group may be only a fragment of its pathway.

reaction | equation | compartment | EC | gene rule | PMID
Nicotinamide ribonucleotide phosphohydrolase | H2O + Nicotinamide ribonucleotide -> Phosphate + N-Ribosylnicotinamide | cytosol | 3.1.3.5 | DSC_RS07315 | -
Nicotinamide amidohydrolase | H2O + Nicotinamide -> NH3 + Niacin | cytosol | 3.5.1.19, 3.5.1.4 | DSC_RS02450 and DSC_RS15380 | -
Nicotinate D-ribonucleotide:diphosphate phosphoribosyltransferase | PPi + Nicotinate ribonucleotide <-> PRPP + Niacin | cytosol | 2.4.2.11 | DSC_RS01690 | -
Nicotinate-nucleotide:pyrophosphate phosphoribosyltransferase (carboxylating) | H+ + PRPP + Quinolinate -> CO2 + PPi + Nicotinate ribonucleotide | cytosol | 2.4.2.19 | DSC_RS11260 | -
Nicotinate D-ribonucleotide phosphohydrolase | H2O + Nicotinate ribonucleotide -> Phosphate + Nicotinate D-ribonucleoside | cytosol | 3.1.3.5 | DSC_RS07315 | -
ATP:nicotinamide-nucleotide adenylyltransferase | ATP + Nicotinate ribonucleotide <-> PPi + Deamido-NAD | cytosol | 2.7.7.1, 2.7.7.18 | DSC_RS10135 | -
Deamido-NAD+:L-glutamine amido-ligase (AMP-forming) | H2O + ATP + L-Glutamine + Deamido-NAD -> NAD + PPi + AMP + L-Glutamate + 2 H+ | cytosol | 6.3.5.1 | DSC_RS03955 | -
deamido-NAD+:ammonia ligase (AMP-forming) | ATP + NH3 + Deamido-NAD -> NAD + PPi + AMP + 2 H+ | cytosol | 6.3.1.5, 6.3.5.1 | DSC_RS03955 | -
NADPH:NAD+ oxidoreductase (B-specific) | NAD + NADPH <-> NADH + NADP | cytosol | 1.6.1.1, 1.6.1.2, 1.6.1.3 | (DSC_RS11955 and DSC_RS11935) or DSC_RS11930 | -
ATP:NAD+ 2'-phosphotransferase | ATP + NAD <-> NADP + ADP + H+ | cytosol | 2.7.1.23 | DSC_RS07310 | -

Genes: DSC_RS07315, DSC_RS03955, DSC_RS11260, DSC_RS02450, DSC_RS15380, DSC_RS10135, DSC_RS11955, DSC_RS11935, DSC_RS11930, DSC_RS01690, DSC_RS07310